One subsystem of UTI89 (AuReMe/MeneVal), a genome-scale metabolic model of an organism or community that the file does not name: 3 reactions and 6 genes.

1. USG-1 protein
   NADP+ + L-aspartate 4-semialdehyde + phosphate <-> L-aspartyl-4-phosphate + NADPH + H+  (cytosol)
   Genes: (UTI89_C2604) or (UTI89_C3942)

2. aspartokinase I
   L-aspartate + ATP -> L-aspartyl-4-phosphate + ADP  (cytosol)
   Genes: (UTI89_C4525) or (UTI89_C4592) or (UTI89_C0002) or (UTI89_C2785)

3. aspartokinase I
   L-aspartate 4-semialdehyde + NAD(P)H + H+ -> L-homoserine + NAD(P)+  (cytosol)
   Genes: (UTI89_C4525) or (UTI89_C0002)

Subsystem: L-homoserine biosynthesis